A KEGG organism pathway
Organism: Streptomyces caniscabiei (Prokaryotes > Bacteria > Actinomycetota > Streptomyces)
Projected from a reference pathway through KEGG orthologs, so not all of it need apply to this organism.

Reaction sequence 1:
Step 1: Pyruvate => (S)-2-Acetolactate. (S)-2-Acetolactate + CO2 <=> 2 Pyruvate (R00226, EC 2.2.1.6). Catalysed by acetolactate synthase I/II/III large subunit: IHE65_12680, IHE65_28520, IHE65_39330; acetolactate synthase I/III small subunit: ilvN (IHE65_12675).
Step 2: (S)-2-Acetolactate <=> 3-Hydroxy-3-methyl-2-oxobutanoic acid (R05071, EC 1.1.1.86). Catalysed by ketol-acid reductoisomerase: ilvC (IHE65_12670), IHE65_41415.
Step 3: 3-Hydroxy-3-methyl-2-oxobutanoic acid => (R)-2,3-Dihydroxy-3-methylbutanoate. (R)-2,3-Dihydroxy-3-methylbutanoate + NADP+ <=> 3-Hydroxy-3-methyl-2-oxobutanoic acid + NADPH + H+ (R04440, EC 1.1.1.86). Catalysed by ketol-acid reductoisomerase: ilvC, IHE65_41415.
- Alternative to steps 2-3: (S)-2-Acetolactate => (R)-2,3-Dihydroxy-3-methylbutanoate. (R)-2,3-Dihydroxy-3-methylbutanoate + NADP+ <=> (S)-2-Acetolactate + NADPH + H+ (R04439, EC 1.1.1.86). Catalysed by ketol-acid reductoisomerase: ilvC, IHE65_41415.
Step 4: (R)-2,3-Dihydroxy-3-methylbutanoate => 3-Methyl-2-oxobutanoic acid. (R)-2,3-Dihydroxy-3-methylbutanoate <=> 3-Methyl-2-oxobutanoic acid + H2O (R04441, EC 4.2.1.9). Catalysed by dihydroxy-acid dehydratase: ilvD (IHE65_18810).
Step 5: 3-Methyl-2-oxobutanoic acid <=> L-Valine. L-Valine + 2-Oxoglutarate <=> 3-Methyl-2-oxobutanoic acid + L-Glutamate (R01214, EC 2.6.1.42). Catalysed by branched-chain amino acid aminotransferase: IHE65_12600, IHE65_36780.
Step 6: New starting compound: 2-Oxobutanoate => (S)-2-Aceto-2-hydroxybutanoate. Pyruvate + 2-Oxobutanoate <=> (S)-2-Aceto-2-hydroxybutanoate + CO2 (R08648, EC 2.2.1.6). Catalysed by acetolactate synthase I/II/III large subunit: IHE65_12680, IHE65_28520, IHE65_39330; acetolactate synthase I/III small subunit: ilvN.
Step 7: (S)-2-Aceto-2-hydroxybutanoate <=> (R)-3-Hydroxy-3-methyl-2-oxopentanoate (R05069, EC 1.1.1.86). Catalysed by ketol-acid reductoisomerase: ilvC, IHE65_41415.
Step 8: (R)-3-Hydroxy-3-methyl-2-oxopentanoate => (R)-2,3-Dihydroxy-3-methylpentanoate. (R)-2,3-Dihydroxy-3-methylpentanoate + NADP+ <=> (R)-3-Hydroxy-3-methyl-2-oxopentanoate + NADPH + H+ (R05068, EC 1.1.1.86). Catalysed by ketol-acid reductoisomerase: ilvC, IHE65_41415.
Step 9: (R)-2,3-Dihydroxy-3-methylpentanoate => (S)-3-Methyl-2-oxopentanoic acid. (R)-2,3-Dihydroxy-3-methylpentanoate <=> (S)-3-Methyl-2-oxopentanoic acid + H2O (R05070, EC 4.2.1.9). Catalysed by dihydroxy-acid dehydratase: ilvD.
Step 10: (S)-3-Methyl-2-oxopentanoic acid <=> L-Isoleucine. L-Isoleucine + 2-Oxoglutarate <=> (S)-3-Methyl-2-oxopentanoic acid + L-Glutamate (R02199, EC 2.6.1.42). Catalysed by branched-chain amino acid aminotransferase: IHE65_12600, IHE65_36780.

Reaction sequence 2:
Step 1: Oxaloacetate + Acetyl-CoA => Citrate. Citrate + CoA <=> Acetyl-CoA + H2O + Oxaloacetate (R00351, EC 2.3.3.1). Catalysed by citrate synthase: IHE65_00410, IHE65_25215, IHE65_28890.
Step 2: Citrate => Isocitrate. Citrate <=> cis-Aconitate + H2O (R01325, EC 4.2.1.3). Catalysed by aconitate hydratase: acnA (IHE65_01375), acnA (IHE65_10450). Then: Isocitrate <=> cis-Aconitate + H2O (R01900, EC 4.2.1.3). Catalysed by aconitate hydratase: acnA. Alternatively: Citrate <=> Isocitrate (R01324, EC 4.2.1.3). Catalysed by aconitate hydratase: acnA.
Step 3: Isocitrate => 2-Oxoglutarate. Isocitrate + NADP+ <=> Oxalosuccinate + NADPH + H+ (R01899, EC 1.1.1.42). Catalysed by isocitrate dehydrogenase: IHE65_05185. Then: Oxalosuccinate <=> 2-Oxoglutarate + CO2 (R00268, EC 1.1.1.42). Catalysed by isocitrate dehydrogenase: IHE65_05185. Alternatively: Isocitrate + NADP+ <=> 2-Oxoglutarate + CO2 + NADPH + H+ (R00267, EC 1.1.1.42). Catalysed by isocitrate dehydrogenase: IHE65_05185.

Reaction sequence 3:
Step 1: L-Glutamate => N-Acetyl-L-glutamate. Acetyl-CoA + L-Glutamate <=> CoA + N-Acetyl-L-glutamate (R00259, EC 2.3.1.1). Catalysed by amino-acid N-acetyltransferase: IHE65_18920; glutamate N-acetyltransferase / amino-acid N-acetyltransferase: argJ (IHE65_36590); N-acetylglutamate synthase: IHE65_14675.
Step 2: N-Acetyl-L-glutamate => N-Acetyl-L-glutamate 5-phosphate. ATP + N-Acetyl-L-glutamate <=> ADP + N-Acetyl-L-glutamate 5-phosphate (R02649, EC 2.7.2.8). Catalysed by acetylglutamate kinase: IHE65_28605, argB (IHE65_36595).
Step 3: N-Acetyl-L-glutamate 5-phosphate => N-Acetyl-L-glutamate 5-semialdehyde. N-Acetyl-L-glutamate 5-semialdehyde + Orthophosphate + NADP+ <=> N-Acetyl-L-glutamate 5-phosphate + NADPH + H+ (R03443, EC 1.2.1.38). Catalysed by N-acetyl-gamma-glutamyl-phosphate reductase: argC (IHE65_36585).
Step 4: N-Acetyl-L-glutamate 5-semialdehyde => N-Acetylornithine. N-Acetylornithine + 2-Oxoglutarate <=> N-Acetyl-L-glutamate 5-semialdehyde + L-Glutamate (R02283, EC 2.6.1.11). Catalysed by acetylornithine/N-succinyldiaminopimelate aminotransferase: IHE65_36600.
Step 5: N-Acetylornithine => L-Ornithine. N-Acetylornithine + H2O <=> Acetate + L-Ornithine (R00669, EC 3.5.1.16). Catalysed by acetylornithine deacetylase: IHE65_44865. Alternatively: N-Acetylornithine + L-Glutamate <=> L-Ornithine + N-Acetyl-L-glutamate (R02282, EC 2.3.1.35). Catalysed by glutamate N-acetyltransferase / amino-acid N-acetyltransferase: argJ.

Reaction sequence 4:
Step 1: 3-Methyl-2-oxobutanoic acid + Acetyl-CoA => alpha-Isopropylmalate. alpha-Isopropylmalate + CoA <=> Acetyl-CoA + 3-Methyl-2-oxobutanoic acid + H2O (R01213, EC 2.3.3.13). Catalysed by 2-isopropylmalate synthase: cimA (IHE65_04140), cimA (IHE65_12595), leuA (IHE65_30385).
Step 2: alpha-Isopropylmalate => (2R,3S)-3-Isopropylmalate. alpha-Isopropylmalate <=> 2-Isopropylmaleate + H2O (R03968, EC 4.2.1.33). Catalysed by 3-isopropylmalate/(R)-2-methylmalate dehydratase large subunit: leuC (IHE65_12455); 3-isopropylmalate/(R)-2-methylmalate dehydratase small subunit: leuD (IHE65_12450). Then: (2R,3S)-3-Isopropylmalate <=> 2-Isopropylmaleate + H2O (R04001, EC 4.2.1.33). Catalysed by 3-isopropylmalate/(R)-2-methylmalate dehydratase large subunit: leuC; 3-isopropylmalate/(R)-2-methylmalate dehydratase small subunit: leuD.
Step 3: (2R,3S)-3-Isopropylmalate => 4-Methyl-2-oxopentanoate. (2R,3S)-3-Isopropylmalate + NAD+ <=> (2S)-2-Isopropyl-3-oxosuccinate + NADH + H+ (R04426, EC 1.1.1.85). Catalysed by 3-isopropylmalate dehydrogenase: IHE65_12605. Then: 4-Methyl-2-oxopentanoate + CO2 <=> (2S)-2-Isopropyl-3-oxosuccinate (R01652). Non-enzymatic.

Reaction sequence 5:
Step 1: L-Aspartate => 4-Phospho-L-aspartate. ATP + L-Aspartate <=> ADP + 4-Phospho-L-aspartate (R00480, EC 2.7.2.4). Catalysed by aspartate kinase: IHE65_08610, IHE65_19850.
Step 2: 4-Phospho-L-aspartate => L-Aspartate 4-semialdehyde. L-Aspartate 4-semialdehyde + Orthophosphate + NADP+ <=> 4-Phospho-L-aspartate + NADPH + H+ (R02291, EC 1.2.1.11). Catalysed by aspartate-semialdehyde dehydrogenase: IHE65_19845, IHE65_29310.
Step 3: L-Aspartate 4-semialdehyde => L-2,4-Diaminobutanoate. L-Glutamate + L-Aspartate 4-semialdehyde <=> 2-Oxoglutarate + L-2,4-Diaminobutanoate (R06977, EC 2.6.1.76). Catalysed by diaminobutyrate-2-oxoglutarate transaminase: IHE65_11225, ectB (IHE65_34800), IHE65_39935.
Step 4: L-2,4-Diaminobutanoate => N(gamma)-Acetyldiaminobutyrate. L-2,4-Diaminobutanoate + Acetyl-CoA <=> N(gamma)-Acetyldiaminobutyrate + CoA (R06978, EC 2.3.1.178). Catalysed by L-2,4-diaminobutyric acid acetyltransferase: ectA (IHE65_34805).
Step 5: N(gamma)-Acetyldiaminobutyrate => Ectoine. N(gamma)-Acetyldiaminobutyrate <=> H2O + Ectoine (R06979, EC 4.2.1.108). Catalysed by L-ectoine synthase: IHE65_34795.

Reaction sequence 6 (genes listed for only part of it):
Step 1: Pyruvate => (R)-2-Methylmalate. Reaction R07399. No gene is listed for this step.
Step 2: (R)-2-Methylmalate => 2-Methylmaleate. (R)-2-Methylmalate <=> 2-Methylmaleate + H2O (R03896, EC 4.2.1.35). Catalysed by 3-isopropylmalate/(R)-2-methylmalate dehydratase large subunit: leuC; 3-isopropylmalate/(R)-2-methylmalate dehydratase small subunit: leuD.
Step 3: 2-Methylmaleate => D-erythro-3-Methylmalate. 2-Methylmaleate + H2O <=> D-erythro-3-Methylmalate (R03898, EC 4.2.1.35). Catalysed by 3-isopropylmalate/(R)-2-methylmalate dehydratase large subunit: leuC; 3-isopropylmalate/(R)-2-methylmalate dehydratase small subunit: leuD.
Step 4: D-erythro-3-Methylmalate => 2-Oxobutanoate. 2-Oxobutanoate + CO2 + NADH + H+ <=> D-erythro-3-Methylmalate + NAD+ (R00994, EC 1.1.1.85). Catalysed by 3-isopropylmalate dehydrogenase: IHE65_12605.

Further reactions:
- L-2-Aminoadipate => LysW-gamma-L-alpha-aminoadipate. L-2-Aminoadipate + alpha-Aminoadipate carrier protein LysW + ATP <=> LysW-gamma-L-alpha-aminoadipate + ADP + Orthophosphate (R09775, EC 6.3.2.43). Catalysed by [lysine-biosynthesis-protein LysW]---L-2-aminoadipate ligase: IHE65_28585, IHE65_43745.
- 2-Oxoglutarate <=> L-Glutamate. L-Alanine + 2-Oxoglutarate <=> Pyruvate + L-Glutamate (R00258, EC 2.6.1.2). Catalysed by alanine-synthesizing transaminase: IHE65_08455, IHE65_16045.
- Links 2-Oxoglutarate + L-Phenylalanine and L-Glutamate + Phenylpyruvate. L-Phenylalanine + 2-Oxoglutarate <=> Phenylpyruvate + L-Glutamate (R00694, EC 2.6.1.1). Catalysed by aspartate aminotransferase: IHE65_17660.
- Links 2-Oxoglutarate + L-Tyrosine and L-Glutamate + 3-(4-Hydroxyphenyl)pyruvate. L-Tyrosine + 2-Oxoglutarate <=> 3-(4-Hydroxyphenyl)pyruvate + L-Glutamate (R00734, EC 2.6.1.1). Catalysed by aspartate aminotransferase: IHE65_17660.
- 2-Oxoglutarate => Succinyl-CoA. 2 Reduced ferredoxin + Succinyl-CoA + CO2 + 2 H+ <=> 2 Oxidized ferredoxin + 2-Oxoglutarate + CoA (R01197, EC 1.2.7.11, 1.2.7.3). Catalysed by 2-oxoglutarate/2-oxoacid ferredoxin oxidoreductase subunit alpha: IHE65_17820; 2-oxoglutarate/2-oxoacid ferredoxin oxidoreductase subunit beta: IHE65_17825.
- 2-Oxoglutarate => Succinyl-CoA. 2-Oxoglutarate + CoA + NAD+ <=> Succinyl-CoA + CO2 + NADH + H+ (R08549, EC 1.2.1.105). Catalysed by dihydrolipoyl dehydrogenase: lpdA (IHE65_01460), lpdA (IHE65_32855); multifunctional 2-oxoglutarate metabolism enzyme: IHE65_13880.
- 2-Oxoadipate => Glutaryl-CoA. 2-Oxoadipate + CoA + NAD+ <=> Glutaryl-CoA + CO2 + NADH + H+ (R01933, EC 1.2.1.-). Catalysed by dihydrolipoyl dehydrogenase: lpdA.
- 2-Oxoadipate <=> L-2-Aminoadipate. L-2-Aminoadipate + 2-Oxoglutarate <=> 2-Oxoadipate + L-Glutamate (R01939, EC 2.6.1.39). Catalysed by 2-aminoadipate transaminase: IHE65_18640.
- Pyruvate => Acetyl-CoA. Pyruvate + CoA + NAD+ <=> Acetyl-CoA + CO2 + NADH + H+ (R00209, EC 1.2.1.104). Catalysed by pyruvate dehydrogenase E1 component: aceE (IHE65_31545), aceE (IHE65_32840); dihydrolipoyl dehydrogenase: lpdA; pyruvate dehydrogenase E2 component (dihydrolipoyllysine-residue acetyltransferase): IHE65_01035, sucB (IHE65_32850).
- Pyruvate => Acetyl-CoA. 2 Reduced ferredoxin + Acetyl-CoA + CO2 + 2 H+ <=> 2 Oxidized ferredoxin + Pyruvate + CoA (R01196, EC 1.2.7.11). Catalysed by 2-oxoglutarate/2-oxoacid ferredoxin oxidoreductase subunit alpha: IHE65_17820; 2-oxoglutarate/2-oxoacid ferredoxin oxidoreductase subunit beta: IHE65_17825.
- 3-Methyl-2-oxobutanoic acid => 2-Methylpropanoyl-CoA. 3-Methyl-2-oxobutanoic acid + CoA + NAD+ <=> 2-Methylpropanoyl-CoA + CO2 + NADH + H+ (R01210, EC 1.2.1.25). Catalysed by 2-oxoisovalerate dehydrogenase E1 component subunit alpha: pdhA (IHE65_22295), pdhA (IHE65_22365), pdhA (IHE65_39020); 2-oxoisovalerate dehydrogenase E1 component subunit beta: IHE65_22290, IHE65_22360, IHE65_39025; dihydrolipoyl dehydrogenase: lpdA; 2-oxoisovalerate dehydrogenase E2 component (dihydrolipoyl transacylase): IHE65_22285, IHE65_22355, IHE65_39030.
- 2-Oxobutanoate <=> (S)-2-Aminobutanoate. (S)-2-Aminobutanoate + 2-Oxoglutarate <=> 2-Oxobutanoate + L-Glutamate (R10991, EC 2.6.1.42). Catalysed by branched-chain amino acid aminotransferase: IHE65_12600, IHE65_36780.
- (S)-3-Methyl-2-oxopentanoic acid => (S)-2-Methylbutanoyl-CoA. (S)-3-Methyl-2-oxopentanoic acid + CoA + NAD+ <=> (S)-2-Methylbutanoyl-CoA + CO2 + NADH + H+ (R03171, EC 1.2.1.25). Catalysed by 2-oxoisovalerate dehydrogenase E1 component subunit alpha: pdhA; 2-oxoisovalerate dehydrogenase E1 component subunit beta: IHE65_22290, IHE65_22360, IHE65_39025; dihydrolipoyl dehydrogenase: lpdA; 2-oxoisovalerate dehydrogenase E2 component (dihydrolipoyl transacylase): IHE65_22285, IHE65_22355, IHE65_39030.
- Oxaloacetate <=> L-Aspartate. L-Aspartate + 2-Oxoglutarate <=> Oxaloacetate + L-Glutamate (R00355, EC 2.6.1.1). Catalysed by aspartate aminotransferase: IHE65_17660.
- alpha-Isopropylmalate => (2R,3S)-3-Isopropylmalate. (2R,3S)-3-Isopropylmalate <=> alpha-Isopropylmalate (R10170, EC 4.2.1.33). Catalysed by 3-isopropylmalate/(R)-2-methylmalate dehydratase large subunit: leuC; 3-isopropylmalate/(R)-2-methylmalate dehydratase small subunit: leuD.
- (2R,3S)-3-Isopropylmalate => 4-Methyl-2-oxopentanoate. (2R,3S)-3-Isopropylmalate + NAD+ <=> 4-Methyl-2-oxopentanoate + CO2 + NADH + H+ (R10052, EC 1.1.1.85). Catalysed by 3-isopropylmalate dehydrogenase: IHE65_12605.
- 4-Methyl-2-oxopentanoate <=> L-Leucine. L-Leucine + 2-Oxoglutarate <=> 4-Methyl-2-oxopentanoate + L-Glutamate (R01090, EC 2.6.1.42). Catalysed by branched-chain amino acid aminotransferase: IHE65_12600, IHE65_36780.
- 4-Methyl-2-oxopentanoate => 3-Methylbutanoyl-CoA. 4-Methyl-2-oxopentanoate + CoA + NAD+ <=> 3-Methylbutanoyl-CoA + CO2 + NADH + H+ (R01651, EC 1.2.1.25). Catalysed by 2-oxoisovalerate dehydrogenase E1 component subunit alpha: pdhA; 2-oxoisovalerate dehydrogenase E1 component subunit beta: IHE65_22290, IHE65_22360, IHE65_39025; dihydrolipoyl dehydrogenase: lpdA; 2-oxoisovalerate dehydrogenase E2 component (dihydrolipoyl transacylase): IHE65_22285, IHE65_22355, IHE65_39030.
- L-Alanine <=> Pyruvate. L-Alanine + Glyoxylate <=> Pyruvate + Glycine (R00369, EC 2.6.1.-). Catalysed by 2-aminoadipate transaminase: IHE65_18640.
- 2-(2'-Methylthio)ethylmalic acid <=> 3-(2'-Methylthio)ethylmalic acid (R08620, EC 4.2.1.170). Catalysed by 3-isopropylmalate/(R)-2-methylmalate dehydratase large subunit: leuC.
- Links 2-Oxo-5-methylthiopentanoic acid and Homomethionine. 2-Oxo-5-methylthiopentanoic acid + L-Amino acid <=> Homomethionine + 2-Oxo acid (R08622, EC 2.6.1.-). Catalysed by branched-chain amino acid aminotransferase: IHE65_12600, IHE65_36780.
- 2-(3'-Methylthio)propylmalic acid <=> 3-(3'-Methylthio)propylmalic acid (R08624, EC 4.2.1.170). Catalysed by 3-isopropylmalate/(R)-2-methylmalate dehydratase large subunit: leuC.
- Links 2-Oxo-6-methylthiohexanoic acid and Dihomomethionine. 2-Oxo-6-methylthiohexanoic acid + L-Amino acid <=> Dihomomethionine + 2-Oxo acid (R08626, EC 2.6.1.-). Catalysed by branched-chain amino acid aminotransferase: IHE65_12600, IHE65_36780.
- 2-(4'-Methylthio)butylmalic acid <=> 3-(4'-Methylthio)butylmalic acid (R08628, EC 4.2.1.170). Catalysed by 3-isopropylmalate/(R)-2-methylmalate dehydratase large subunit: leuC.
- 2-(5'-Methylthio)pentylmalic acid <=> 3-(5'-Methylthio)pentylmalic acid (R08634, EC 4.2.1.170). Catalysed by 3-isopropylmalate/(R)-2-methylmalate dehydratase large subunit: leuC.
- 2-(6'-Methylthio)hexylmalic acid <=> 3-(6'-Methylthio)hexylmalic acid (R08641, EC 4.2.1.170). Catalysed by 3-isopropylmalate/(R)-2-methylmalate dehydratase large subunit: leuC.
- 2-(7'-Methylthio)heptylmalic acid <=> 3-(7'-Methylthio)heptylmalic acid (R08645, EC 4.2.1.170). Catalysed by 3-isopropylmalate/(R)-2-methylmalate dehydratase large subunit: leuC.

Name of this pathway: 2-Oxocarboxylic acid metabolism - Streptomyces caniscabiei
KEGG pathway scae01210
Class: Pathway map

Modules complete in this genome:
- Valine/isoleucine biosynthesis, pyruvate => valine / 2-oxobutanoate => isoleucine (M00019)
- Ornithine biosynthesis, glutamate => ornithine (M00028)
- Ectoine biosynthesis, aspartate => ectoine (M00033)
- Citrate cycle, first carbon oxidation, oxaloacetate => 2-oxoglutarate (M00010)
- Citrate cycle, second carbon oxidation, 2-oxoglutarate => oxaloacetate (M00011)
- Leucine biosynthesis, 2-oxoisovalerate => 2-oxoisocaproate (M00432)
- Pyruvate oxidation, pyruvate => acetyl-CoA (M00307)
